One subsystem of Lactobacillus jensenii SJ-7A-US (Tjmoutinho/Lactobacillus), a genome-scale metabolic model of Lactobacillus jensenii: 99 reactions and 63 genes.
The model file names no subsystems; reactions are grouped by the subsystem or pathway that their identifiers have in BiGG, VMH, KEGG or MetaCyc, so a group may be only a fragment of its pathway.

1. hydrogenase (ubiquinone-8: 2 protons), EC 1.18.99.1
   2 H+ [cytosol] + H2 [cytosol] + Ubiquinone-8 [cytosol] → 2 H+ [extracellular] + Ubiquinol-8 [cytosol]
   Genes: 575607_._3_._peg_._462

2. L-methionine R-oxide transport via ABC system
   H2O [cytosol] + ATP [cytosol] + L-methionine R-oxide [extracellular] → ADP [cytosol] + Phosphate [cytosol] + H+ [cytosol] + L-methionine R-oxide [cytosol]
   Genes: 575607_._3_._peg_._15 and 575607_._3_._peg_._17

3. Lead (Pb+2) ABC transporter
   H2O [cytosol] + ATP [cytosol] + Pb [cytosol] → ADP [cytosol] + Phosphate [cytosol] + H+ [cytosol] + Pb [extracellular]
   Genes: 575607_._3_._peg_._288

4. glycine transport in/out via proton symport, EC 2.A.3.1.-
   Glycine [extracellular] + H+ [extracellular] ⇌ Glycine [cytosol] + H+ [cytosol]
   Genes: 575607_._3_._peg_._1479

5. oligopeptide-transporting ATPase, EC 3.6.3.23, 3.A.1.5.-
   H2O [cytosol] + ATP [cytosol] + L-alanylglycine [extracellular] → ADP [cytosol] + Phosphate [cytosol] + H+ [cytosol] + L-alanylglycine [cytosol]
   Genes: 575607_._3_._peg_._104 or 575607_._3_._peg_._102 or 575607_._3_._peg_._105 or (575607_._3_._peg_._100 or 575607_._3_._peg_._101 or 575607_._3_._peg_._98 or 575607_._3_._peg_._99)

6. Dipeptide transport via ABC system (ala-thr), EC 3.A.1.5.-
   H2O [cytosol] + ATP [cytosol] + ala-L-Thr-L [extracellular] → ADP [cytosol] + Phosphate [cytosol] + H+ [cytosol] + ala-L-Thr-L [cytosol]
   Genes: 575607_._3_._peg_._104 or 575607_._3_._peg_._102 or 575607_._3_._peg_._105 or (575607_._3_._peg_._100 or 575607_._3_._peg_._101 or 575607_._3_._peg_._98 or 575607_._3_._peg_._99)

7. phosphate ABC transporter permease protein
   PPi [cytosol] + H+ [cytosol] → PPi [extracellular] + H+ [extracellular]
   Genes: 575607_._3_._peg_._410 or 575607_._3_._peg_._411

8. Dipeptide transport via ABC system (ala-glu), EC 3.A.1.5.-
   H2O [cytosol] + ATP [cytosol] + ala-L-glu-L [extracellular] → ADP [cytosol] + Phosphate [cytosol] + H+ [cytosol] + ala-L-glu-L [cytosol]
   Genes: 575607_._3_._peg_._104 or 575607_._3_._peg_._102 or 575607_._3_._peg_._105 or (575607_._3_._peg_._100 or 575607_._3_._peg_._101 or 575607_._3_._peg_._98 or 575607_._3_._peg_._99)

9. salicin transport via PEP:Pyr PTS
   Phosphoenolpyruvate [cytosol] + Salicin [extracellular] ⇌ Pyruvate [cytosol] + Salicin-6P [cytosol]
   Genes: 575607_._3_._peg_._1136 and 575607_._3_._peg_._1136 and 575607_._3_._peg_._1136 and 575607_._3_._peg_._363

10. D-glucosamine transport via PEP:Pyr PTS
   Phosphoenolpyruvate [cytosol] + GLUM [extracellular] ⇌ Pyruvate [cytosol] + D-Glucosamine phosphate [cytosol]
   Genes: 575607_._3_._peg_._363

11. D-fructose transport via PEP:Pyr PTS
   Phosphoenolpyruvate [cytosol] + D-Fructose [extracellular] ⇌ Pyruvate [cytosol] + D-fructose-1-phosphate [cytosol]
   Genes: 575607_._3_._peg_._1192 and 575607_._3_._peg_._1192 and 575607_._3_._peg_._1192 and 575607_._3_._peg_._363

12. mannitol transport via PEP:Pyr PTS
   Phosphoenolpyruvate [cytosol] + D-Mannitol [extracellular] ⇌ Pyruvate [cytosol] + D-mannitol-1-phosphate [cytosol]
   Genes: 575607_._3_._peg_._363

13. maltose transport via PEP:Pyr PTS
   Phosphoenolpyruvate [cytosol] + Maltose [extracellular] ⇌ Pyruvate [cytosol] + maltose-6-phosphate [cytosol]
   Genes: 575607_._3_._peg_._363

14. sucrose transport via PEP:Pyr PTS
   Phosphoenolpyruvate [cytosol] + Sucrose [extracellular] ⇌ Pyruvate [cytosol] + 6-Phosphosucrose [cytosol]
   Genes: 575607_._3_._peg_._363 and 575607_._3_._peg_._83 and 575607_._3_._peg_._83

15. Galactitol transport via PEP:Pyr PTS
   Phosphoenolpyruvate [cytosol] + Dulcose [extracellular] ⇌ Pyruvate [cytosol] + Galactitol 1-phosphate [cytosol]
   Genes: 575607_._3_._peg_._363

16. N-Acetyl-D-glucosamine transport via PEP:Pyr PTS
   Phosphoenolpyruvate [cytosol] + N-Acetyl-D-glucosamine [extracellular] ⇌ Pyruvate [cytosol] + N-Acetyl-D-glucosamine 6-phosphate [cytosol]
   Genes: 575607_._3_._peg_._363

17. arbutin transport via PEP:Pyr PTS
   Phosphoenolpyruvate [cytosol] + Ursin [extracellular] ⇌ Pyruvate [cytosol] + Arbutin-6P [cytosol]
   Genes: 575607_._3_._peg_._1136 and 575607_._3_._peg_._1136 and 575607_._3_._peg_._1136 and 575607_._3_._peg_._363

18. Lactose transport via PEP:Pyr PTS
   Phosphoenolpyruvate [cytosol] + LACT [extracellular] ⇌ Pyruvate [cytosol] + Lactose-6-phosphate [cytosol]
   Genes: 575607_._3_._peg_._781 or 575607_._3_._peg_._783 or 575607_._3_._peg_._781

19. D-sorbitol transport via PEP:Pyr PTS
   Phosphoenolpyruvate [cytosol] + Sorbitol [extracellular] ⇌ Pyruvate [cytosol] + Sorbitol 6-phosphate [cytosol]
   Genes: 575607_._3_._peg_._363

20. D-mannose transport via PEP:Pyr PTS
   Phosphoenolpyruvate [cytosol] + D-Mannose [extracellular] ⇌ Pyruvate [cytosol] + D-mannose-6-phosphate [cytosol]
   Genes: (575607_._3_._peg_._1481 or 575607_._3_._peg_._578) or (575607_._3_._peg_._1482 and 575607_._3_._peg_._1483 and 575607_._3_._peg_._1483 and 575607_._3_._peg_._363)

21. D-glucose transport via PEP:Pyr PTS
   D-Glucose [extracellular] + Phosphoenolpyruvate [cytosol] ⇌ Pyruvate [cytosol] + D-glucose-6-phosphate [cytosol]
   Genes: 575607_._3_._peg_._363

22. trehalose transport via PEP:Pyr PTS
   Phosphoenolpyruvate [cytosol] + TRHL [extracellular] ⇌ Pyruvate [cytosol] + Trehalose 6-phosphate [cytosol]
   Genes: 575607_._3_._peg_._363 and 575607_._3_._peg_._851 and 575607_._3_._peg_._851

23. cellobiose transport via PEP:Pyr PTS
   Phosphoenolpyruvate [cytosol] + CELB [extracellular] ⇌ Pyruvate [cytosol] + cellobiose 6-phoshate [cytosol]
   Genes: ((575607_._3_._peg_._1323 or 575607_._3_._peg_._395 or 575607_._3_._peg_._780 or 575607_._3_._peg_._817) and 575607_._3_._peg_._1322) or 575607_._3_._peg_._1321

24. Cadmium-translocating P-type ATPase, EC 3.6.3.3, 3.6.3.46, 3.A.3.-.-
   H2O [cytosol] + ATP [cytosol] + Cd2+ [cytosol] → ADP [cytosol] + Phosphate [cytosol] + H+ [cytosol] + Cd2+ [extracellular]
   Genes: 575607_._3_._peg_._288

25. ATP phosphohydrolase (glycerol-3-phosphate-importing), EC 3.6.3.20, 7.6.2.j
   H2O [cytosol] + ATP [cytosol] + Glycerol-3-phosphate [extracellular] → ADP [cytosol] + Phosphate [cytosol] + H+ [cytosol] + Glycerol-3-phosphate [cytosol]
   Genes: 575607_._3_._peg_._1226 or 575607_._3_._peg_._1228

26. H2Ot5
   H2O [cytosol] → H2O [extracellular]

27. Na+/glutamate symport
   L-Glutamate [extracellular] + Na+ [extracellular] ⇌ L-Glutamate [cytosol] + Na+ [cytosol]
   Genes: 575607_._3_._peg_._432

28. oligopeptide-transporting ATPase, EC 3.6.3.23, 3.A.1.5.-
   H2O [cytosol] + ATP [cytosol] + Cys-Gly [extracellular] → ADP [cytosol] + Phosphate [cytosol] + H+ [cytosol] + Cys-Gly [cytosol]
   Genes: 575607_._3_._peg_._104 or 575607_._3_._peg_._102 or 575607_._3_._peg_._105 or (575607_._3_._peg_._100 or 575607_._3_._peg_._101 or 575607_._3_._peg_._98 or 575607_._3_._peg_._99)

29. arginine/ornithine antiporter
   L-Arginine [extracellular] + Ornithine [cytosol] ⇌ L-Arginine [cytosol] + Ornithine [extracellular]
   Genes: 575607_._3_._peg_._1390 or 575607_._3_._peg_._1391 or 575607_._3_._peg_._956

30. oligopeptide-transporting ATPase, EC 3.6.3.23, 3.A.1.5.-
   H2O [cytosol] + ATP [cytosol] + Gly-Met [extracellular] → ADP [cytosol] + Phosphate [cytosol] + H+ [cytosol] + Gly-Met [cytosol]
   Genes: 575607_._3_._peg_._104 or 575607_._3_._peg_._102 or 575607_._3_._peg_._105 or (575607_._3_._peg_._100 or 575607_._3_._peg_._101 or 575607_._3_._peg_._98 or 575607_._3_._peg_._99)

31. phosphate-transporting ATPase, EC 3.6.3.27, 3.A.1.7.-, 7.3.2.1
   H2O [cytosol] + ATP [cytosol] + Phosphate [extracellular] ⇌ ADP [cytosol] + 2 Phosphate [cytosol] + H+ [cytosol]
   Genes: 575607_._3_._peg_._426 and 575607_._3_._peg_._427 and 575607_._3_._peg_._428 and 575607_._3_._peg_._429

32. nonpolar-amino-acid-transporting ATPase, EC 3.6.3.22
   H2O [cytosol] + ATP [cytosol] + L-Methionine [extracellular] → ADP [cytosol] + Phosphate [cytosol] + L-Methionine [cytosol] + H+ [cytosol]
   Genes: 575607_._3_._peg_._15 and 575607_._3_._peg_._17

33. cytochrome oxidase bo3 (ubiquinol-8: 2.5 protons)
   0.5 O2 [cytosol] + 2.5 H+ [cytosol] + Ubiquinol-8 [cytosol] → H2O [cytosol] + 2.5 H+ [extracellular] + Ubiquinone-8 [cytosol]
   Genes: 575607_._3_._peg_._461 and 575607_._3_._peg_._462

34. zinc transport via ABC system, EC 3.A.1.15.-, 7.2.2.s
   H2O [cytosol] + ATP [cytosol] + Zn2+ [extracellular] → ADP [cytosol] + Phosphate [cytosol] + Zn2+ [cytosol] + H+ [cytosol]
   Genes: 575607_._3_._peg_._1194

35. oligopeptide-transporting ATPase, EC 3.6.3.23, 3.A.1.5.-
   H2O [cytosol] + ATP [cytosol] + ala-L-asp-L [extracellular] → ADP [cytosol] + Phosphate [cytosol] + H+ [cytosol] + ala-L-asp-L [cytosol]
   Genes: 575607_._3_._peg_._104 or 575607_._3_._peg_._102 or 575607_._3_._peg_._105 or (575607_._3_._peg_._100 or 575607_._3_._peg_._101 or 575607_._3_._peg_._98 or 575607_._3_._peg_._99)

36. Gly-Phe ABC transporters, EC 3.A.1.5.-
   H2O [cytosol] + ATP [cytosol] + Gly-Phe [extracellular] → ADP [cytosol] + Phosphate [cytosol] + H+ [cytosol] + Gly-Phe [cytosol]
   Genes: 575607_._3_._peg_._104 or 575607_._3_._peg_._102 or 575607_._3_._peg_._105 or (575607_._3_._peg_._100 or 575607_._3_._peg_._101 or 575607_._3_._peg_._98 or 575607_._3_._peg_._99)

37. D-serine transport via proton symport, EC 2.A.3.1.-
   H+ [extracellular] + D-Serine [extracellular] ⇌ H+ [cytosol] + D-Serine [cytosol]
   Genes: 575607_._3_._peg_._1479

38. SERt2, EC 2.A.42.-.-
   L-Serine [extracellular] + H+ [extracellular] ⇌ L-Serine [cytosol] + H+ [cytosol]
   Genes: 575607_._3_._peg_._1479

39. D-methionine transport via ABC system, EC 7.4.2.j
   H2O [cytosol] + ATP [cytosol] + D-Methionine [extracellular] → ADP [cytosol] + Phosphate [cytosol] + H+ [cytosol] + D-Methionine [cytosol]
   Genes: 575607_._3_._peg_._15 and 575607_._3_._peg_._17

40. Gly-Cys ABC transporters, EC 3.A.1.5.-
   H2O [cytosol] + ATP [cytosol] + Gly-Cys [extracellular] → ADP [cytosol] + Phosphate [cytosol] + H+ [cytosol] + Gly-Cys [cytosol]
   Genes: 575607_._3_._peg_._104 or 575607_._3_._peg_._102 or 575607_._3_._peg_._105 or (575607_._3_._peg_._100 or 575607_._3_._peg_._101 or 575607_._3_._peg_._98 or 575607_._3_._peg_._99)

41. Xanthine ion-coupled transport, EC 2.A.40.-.-
   H+ [extracellular] + XAN [extracellular] ⇌ H+ [cytosol] + XAN [cytosol]
   Genes: 575607_._3_._peg_._906

42. oligopeptide-transporting ATPase, EC 3.6.3.23, 3.A.1.5.-
   H2O [cytosol] + ATP [cytosol] + Gly-Gln [extracellular] → ADP [cytosol] + Phosphate [cytosol] + H+ [cytosol] + Gly-Gln [cytosol]
   Genes: 575607_._3_._peg_._104 or 575607_._3_._peg_._102 or 575607_._3_._peg_._105 or (575607_._3_._peg_._100 or 575607_._3_._peg_._101 or 575607_._3_._peg_._98 or 575607_._3_._peg_._99)

43. riboflavin transport in via proton symport
   H+ [extracellular] + Riboflavin [extracellular] ⇌ H+ [cytosol] + Riboflavin [cytosol]
   Genes: 575607_._3_._peg_._552

44. D-alanine transport via proton symport, EC 2.A.3.1.-
   H+ [extracellular] + D-Alanine [extracellular] ⇌ H+ [cytosol] + D-Alanine [cytosol]
   Genes: 575607_._3_._peg_._1479 or 575607_._3_._peg_._1479

45. Na+/malate symporter
   L-Malate [extracellular] + Na+ [extracellular] ⇌ L-Malate [cytosol] + Na+ [cytosol]
   Genes: 575607_._3_._peg_._523 or 575607_._3_._peg_._809

46. Maltose permease MAL31, EC 2.A.56.-.-
   H+ [extracellular] + L-Malate [extracellular] ⇌ H+ [cytosol] + L-Malate [cytosol]
   Genes: 575607_._3_._peg_._523 or 575607_._3_._peg_._809

47. monosaccharide-transporting ATPase, EC 3.6.3.17
   H2O [cytosol] + ATP [cytosol] + Thyminose [extracellular] → ADP [cytosol] + Phosphate [cytosol] + H+ [cytosol] + Thyminose [cytosol]
   Genes: 575607_._3_._peg_._514 and 575607_._3_._peg_._515 and 575607_._3_._peg_._516

48. L-lactate reversible transport via proton symport
   H+ [extracellular] + L-Lactate [extracellular] ⇌ H+ [cytosol] + L-Lactate [cytosol]
   Genes: 575607_._3_._peg_._1197

49. Inorganic phosphate transporter, EC 2.A.20.-.-
   Phosphate [cytosol] + H+ [cytosol] → Phosphate [extracellular] + H+ [extracellular]
   Genes: 575607_._3_._peg_._410 or 575607_._3_._peg_._411

50. Gly-Try ABC transporters, EC 3.A.1.5.-
   H2O [cytosol] + ATP [cytosol] + Gly-Tyr [extracellular] → ADP [cytosol] + Phosphate [cytosol] + H+ [cytosol] + Gly-Tyr [cytosol]
   Genes: 575607_._3_._peg_._104 or 575607_._3_._peg_._102 or 575607_._3_._peg_._105 or (575607_._3_._peg_._100 or 575607_._3_._peg_._101 or 575607_._3_._peg_._98 or 575607_._3_._peg_._99)

51. ATP phosphohydrolase (ferric-ion-transporting), EC 3.6.3.30, 7.2.2.e
   H2O [cytosol] + ATP [cytosol] + fe3 [extracellular] → ADP [cytosol] + Phosphate [cytosol] + H+ [cytosol] + fe3 [cytosol]

52. Proton sodium antiport
   H+ [cytosol] + Na+ [extracellular] ⇌ H+ [extracellular] + Na+ [cytosol]
   Genes: (575607_._3_._peg_._1267 or 575607_._3_._peg_._741) or (575607_._3_._peg_._1267 or 575607_._3_._peg_._741)

53. cobalt transport in/out via permease (no H+)
   Co2+ [cytosol] ⇌ Co2+ [extracellular]
   Genes: 575607_._3_._peg_._1232

54. L-methionine S-oxide transport via ABC system
   H2O [cytosol] + ATP [cytosol] + L-Methionine S-oxide [extracellular] → ADP [cytosol] + Phosphate [cytosol] + H+ [cytosol] + L-Methionine S-oxide [cytosol]
   Genes: 575607_._3_._peg_._15 and 575607_._3_._peg_._17

55. Transport of a-ketoglutarate, extracellular, EC 2.A.1.6.-
   2-Oxoglutarate [extracellular] + H+ [extracellular] ⇌ 2-Oxoglutarate [cytosol] + H+ [cytosol]
   Genes: 575607_._3_._peg_._523 or 575607_._3_._peg_._809

56. Mercury (Hg+2) ABC transporter
   H2O [cytosol] + ATP [cytosol] + Hg2+ [cytosol] → ADP [cytosol] + Phosphate [cytosol] + H+ [cytosol] + Hg2+ [extracellular]
   Genes: 575607_._3_._peg_._288

57. oligopeptide-transporting ATPase, EC 3.6.3.23, 3.A.1.5.-
   H2O [cytosol] + ATP [cytosol] + Ala-Leu [extracellular] → ADP [cytosol] + Phosphate [cytosol] + H+ [cytosol] + Ala-Leu [cytosol]
   Genes: 575607_._3_._peg_._104 or 575607_._3_._peg_._102 or 575607_._3_._peg_._105 or (575607_._3_._peg_._100 or 575607_._3_._peg_._101 or 575607_._3_._peg_._98 or 575607_._3_._peg_._99)

58. oligopeptide-transporting ATPase, EC 3.6.3.23
   H2O [cytosol] + ATP [cytosol] + gly-asp-L [extracellular] → ADP [cytosol] + Phosphate [cytosol] + H+ [cytosol] + gly-asp-L [cytosol]
   Genes: 575607_._3_._peg_._104 or 575607_._3_._peg_._102 or 575607_._3_._peg_._105 or (575607_._3_._peg_._100 or 575607_._3_._peg_._101 or 575607_._3_._peg_._98 or 575607_._3_._peg_._99)

59. cytochrome oxidase bd (menaquinol-8: 2 protons)
   0.5 O2 [cytosol] + 2 H+ [cytosol] + Menaquinol 8 [cytosol] → H2O [cytosol] + 2 H+ [extracellular] + Menaquinone 8 [cytosol]
   Genes: 575607_._3_._peg_._462 or 575607_._3_._peg_._461

60. Hypoxanthine ion-coupled transport
   H+ [extracellular] + HYXN [extracellular] ⇌ H+ [cytosol] + HYXN [cytosol]
   Genes: 575607_._3_._peg_._1287 or 575607_._3_._peg_._1288

61. Dipeptide transport via ABC system (gly-pro-L), EC 3.A.1.5.-
   H2O [cytosol] + ATP [cytosol] + gly-pro-L [extracellular] → ADP [cytosol] + Phosphate [cytosol] + H+ [cytosol] + gly-pro-L [cytosol]
   Genes: 575607_._3_._peg_._104 or 575607_._3_._peg_._102 or 575607_._3_._peg_._105 or (575607_._3_._peg_._100 or 575607_._3_._peg_._101 or 575607_._3_._peg_._98 or 575607_._3_._peg_._99)

62. Gly-Leu ABC transporters, EC 3.A.1.5.-
   H2O [cytosol] + ATP [cytosol] + Gly-Leu [extracellular] → ADP [cytosol] + Phosphate [cytosol] + H+ [cytosol] + Gly-Leu [cytosol]
   Genes: 575607_._3_._peg_._104 or 575607_._3_._peg_._102 or 575607_._3_._peg_._105 or (575607_._3_._peg_._100 or 575607_._3_._peg_._101 or 575607_._3_._peg_._98 or 575607_._3_._peg_._99)

63. ABC-type manganese permease complex, EC 3.6.3.35, 3.A.1.15.-, 7.2.2.c
   H2O [cytosol] + ATP [cytosol] + Mn2+ [extracellular] → ADP [cytosol] + Phosphate [cytosol] + Mn2+ [cytosol] + H+ [cytosol]
   Genes: 575607_._3_._peg_._902

64. O2 transport via diffusion
   O2 [extracellular] ⇌ O2 [cytosol]

65. Dipeptide transport via ABC system (gly-glu)
   H2O [cytosol] + ATP [cytosol] + gly-glu-L [extracellular] → ADP [cytosol] + Phosphate [cytosol] + H+ [cytosol] + gly-glu-L [cytosol]
   Genes: 575607_._3_._peg_._104 or 575607_._3_._peg_._102 or 575607_._3_._peg_._105 or (575607_._3_._peg_._100 or 575607_._3_._peg_._101 or 575607_._3_._peg_._98 or 575607_._3_._peg_._99)

66. oligopeptide-transporting ATPase, EC 3.6.3.23, 3.A.1.5.-
   H2O [cytosol] + ATP [cytosol] + Ala-Gln [extracellular] → ADP [cytosol] + Phosphate [cytosol] + H+ [cytosol] + Ala-Gln [cytosol]
   Genes: 575607_._3_._peg_._104 or 575607_._3_._peg_._102 or 575607_._3_._peg_._105 or (575607_._3_._peg_._100 or 575607_._3_._peg_._101 or 575607_._3_._peg_._98 or 575607_._3_._peg_._99)

67. Uracil permease, EC 2.A.40.-.-
   H+ [extracellular] + Uracil [extracellular] ⇌ H+ [cytosol] + Uracil [cytosol]
   Genes: 575607_._3_._peg_._431

68. ATP phosphohydrolase (polar-amino-acid-importing), EC 3.6.3.21, 7.4.2.1
   H2O [cytosol] + ATP [cytosol] + L-Glutamine [extracellular] → ADP [cytosol] + Phosphate [cytosol] + L-Glutamine [cytosol] + H+ [cytosol]
   Genes: 575607_._3_._peg_._415

69. Dipeptide transport via ABC system (met-ala), EC 3.A.1.5.-
   H2O [cytosol] + ATP [cytosol] + met-L-ala-L [extracellular] → ADP [cytosol] + Phosphate [cytosol] + H+ [cytosol] + met-L-ala-L [cytosol]
   Genes: 575607_._3_._peg_._104 or 575607_._3_._peg_._102 or 575607_._3_._peg_._105 or (575607_._3_._peg_._100 or 575607_._3_._peg_._101 or 575607_._3_._peg_._98 or 575607_._3_._peg_._99)

70. Dipeptide transport via ABC system (gly-asn), EC 3.A.1.5.-
   H2O [cytosol] + ATP [cytosol] + gly-asn-L [extracellular] → ADP [cytosol] + Phosphate [cytosol] + H+ [cytosol] + gly-asn-L [cytosol]
   Genes: 575607_._3_._peg_._104 or 575607_._3_._peg_._102 or 575607_._3_._peg_._105 or (575607_._3_._peg_._100 or 575607_._3_._peg_._101 or 575607_._3_._peg_._98 or 575607_._3_._peg_._99)

71. Potassium uptake, EC 1.A.1.-.-
   K+ [extracellular] ⇌ K+ [cytosol]
   Genes: 575607_._3_._peg_._1407

72. oligopeptide-transporting ATPase, EC 3.6.3.23, 3.A.1.5.-
   H2O [cytosol] + ATP [cytosol] + Ala-His [extracellular] → ADP [cytosol] + Phosphate [cytosol] + H+ [cytosol] + Ala-His [cytosol]
   Genes: 575607_._3_._peg_._104 or 575607_._3_._peg_._102 or 575607_._3_._peg_._105 or (575607_._3_._peg_._100 or 575607_._3_._peg_._101 or 575607_._3_._peg_._98 or 575607_._3_._peg_._99)

73. thiamine transport via ABC system, EC 7.6.2.p
   H2O [cytosol] + ATP [cytosol] + Thiamin [extracellular] → ADP [cytosol] + Phosphate [cytosol] + H+ [cytosol] + Thiamin [cytosol]
   Genes: 575607_._3_._peg_._1069 and 575607_._3_._peg_._1070

74. CO2 transporter via diffusion
   CO2 [extracellular] ⇌ CO2 [cytosol]

75. Menaquinone transport
   Menaquinone 7 [extracellular] → Menaquinone 7 [cytosol]

76. sulfate transport in via proton symport, EC 2.A.53.-.-
   Sulfate [extracellular] + H+ [extracellular] → Sulfate [cytosol] + H+ [cytosol]

77. L-valine transport in via proton symport
   H+ [extracellular] + L-Valine [extracellular] → H+ [cytosol] + L-Valine [cytosol]

78. folate transport via proton simport
   H+ [extracellular] + Folate [extracellular] → H+ [cytosol] + Folate [cytosol]

79. Pantothenate sodium symporter
   PAN [extracellular] + Na+ [extracellular] → PAN [cytosol] + Na+ [cytosol]

80. spermidine transport via ABC system, EC 3.6.3.31
   H2O [cytosol] + ATP [cytosol] + Spermidine [extracellular] → ADP [cytosol] + Phosphate [cytosol] + H+ [cytosol] + Spermidine [cytosol]

81. CoA transporter
   CoA [extracellular] → CoA [cytosol]

82. Transport of putrescine, extracellular
   H+ [extracellular] + Putrescine [extracellular] → H+ [cytosol] + Putrescine [cytosol]

83. Octadecanoate transport via proton symport
   H+ [extracellular] + ocdca [extracellular] → H+ [cytosol] + ocdca [cytosol]

84. calcium transport in/out via proton antiporter, EC 2.A.19.-.-
   Ca2+ [extracellular] + H+ [cytosol] → Ca2+ [cytosol] + H+ [extracellular]

85. Branched chain amino acid:H+ symporter (Isoleucine)
   H+ [extracellular] + L-Isoleucine [extracellular] → H+ [cytosol] + L-Isoleucine [cytosol]

86. NADH dehydrogenase (demethylmenaquinone-8 & 2.8 protons), EC 1.6.5.3
   NAD [cytosol] + 2.8 H+ [extracellular] + 2-Demethylmenaquinol 8 [cytosol] → NADH [cytosol] + 3.8 H+ [cytosol] + 2-Demethylmenaquinone 8 [cytosol]

87. L-tryptophan transport in via proton symport, EC 2.A.3.1.-
   L-Tryptophan [extracellular] + H+ [extracellular] → L-Tryptophan [cytosol] + H+ [cytosol]

88. NMN permease
   Nicotinamide ribonucleotide [extracellular] → Nicotinamide ribonucleotide [cytosol]

89. Heme transport via ABC system
   H2O [cytosol] + ATP [cytosol] + Heme [extracellular] → ADP [cytosol] + Phosphate [cytosol] + Heme [cytosol] + H+ [cytosol]

90. chlorideion transport out via diffusion
   Cl- [extracellular] → Cl- [cytosol]

91. L-lysine reversible transport via proton symport
   L-Lysine [extracellular] + H+ [extracellular] → L-Lysine [cytosol] + H+ [cytosol]

92. ARGt2
   L-Arginine [extracellular] + H+ [extracellular] → L-Arginine [cytosol] + H+ [cytosol]

93. M-diaminopimelic acid ABC transport, EC 7.4.2.-
   H2O [cytosol] + ATP [cytosol] + meso-2,6-Diaminopimelate [extracellular] → ADP [cytosol] + Phosphate [cytosol] + H+ [cytosol] + meso-2,6-Diaminopimelate [cytosol]

94. Copper transport via ABC system
   H2O [cytosol] + ATP [cytosol] + Cu2+ [extracellular] → ADP [cytosol] + Phosphate [cytosol] + Cu2+ [cytosol] + H+ [cytosol]
   Genes: 575607_._3_._peg_._288

95. Copper-transporting ATPase, EC 3.6.3.-, 3.6.3.4, 3.A.3.-.-
   H2O [cytosol] + ATP [cytosol] + Cu2+ [cytosol] → ADP [cytosol] + Phosphate [cytosol] + Cu2+ [extracellular] + H+ [cytosol]
   Genes: 575607_._3_._peg_._288

96. Mg2+-importing ATPase, EC 3.6.3.2, 7.2.2.m
   H2O [cytosol] + ATP [cytosol] + Mg [extracellular] → ADP [cytosol] + Phosphate [cytosol] + H+ [cytosol] + Mg [cytosol]

97. magnesium transport in/out via permease (no H+), EC 1.A.35.-.-
   Mg [cytosol] ⇌ Mg [extracellular]
   Genes: 575607_._3_._peg_._1232

98. monosaccharide-transporting ATPase, EC 3.6.3.17
   H2O [cytosol] + ATP [cytosol] + D-Ribose [extracellular] → ADP [cytosol] + Phosphate [cytosol] + H+ [cytosol] + D-Ribose [cytosol]
   Genes: (575607_._3_._peg_._514 and 575607_._3_._peg_._515 and 575607_._3_._peg_._516) or 575607_._3_._peg_._1567

99. D-ribose transport out via ABC system, EC 3.A.1.2.-
   H2O [cytosol] + ATP [cytosol] + D-Ribose [cytosol] → ADP [cytosol] + Phosphate [cytosol] + H+ [cytosol] + D-Ribose [extracellular]
   Genes: 575607_._3_._peg_._514 and 575607_._3_._peg_._515 and 575607_._3_._peg_._516

Genes: 575607_._3_._peg_._462, 575607_._3_._peg_._15, 575607_._3_._peg_._17, 575607_._3_._peg_._288, 575607_._3_._peg_._1479, 575607_._3_._peg_._104, 575607_._3_._peg_._102, 575607_._3_._peg_._105, 575607_._3_._peg_._100, 575607_._3_._peg_._101, 575607_._3_._peg_._98, 575607_._3_._peg_._99, 575607_._3_._peg_._410, 575607_._3_._peg_._411, 575607_._3_._peg_._1136, 575607_._3_._peg_._363, 575607_._3_._peg_._1192, 575607_._3_._peg_._1226, 575607_._3_._peg_._1228, 575607_._3_._peg_._432, 575607_._3_._peg_._1390, 575607_._3_._peg_._1391, 575607_._3_._peg_._956, 575607_._3_._peg_._426, 575607_._3_._peg_._427, 575607_._3_._peg_._428, 575607_._3_._peg_._429, 575607_._3_._peg_._461, 575607_._3_._peg_._1194, 575607_._3_._peg_._83, 575607_._3_._peg_._781, 575607_._3_._peg_._783, 575607_._3_._peg_._906, 575607_._3_._peg_._552, 575607_._3_._peg_._523, 575607_._3_._peg_._809, 575607_._3_._peg_._1481, 575607_._3_._peg_._578, 575607_._3_._peg_._1482, 575607_._3_._peg_._1483, 575607_._3_._peg_._514, 575607_._3_._peg_._515, 575607_._3_._peg_._516, 575607_._3_._peg_._1197, 575607_._3_._peg_._1267, 575607_._3_._peg_._741, 575607_._3_._peg_._1232, 575607_._3_._peg_._851, 575607_._3_._peg_._1567, 575607_._3_._peg_._1287, 575607_._3_._peg_._1288, 575607_._3_._peg_._902, 575607_._3_._peg_._431, 575607_._3_._peg_._415, 575607_._3_._peg_._1407, 575607_._3_._peg_._1069, 575607_._3_._peg_._1070, 575607_._3_._peg_._1323, 575607_._3_._peg_._395, 575607_._3_._peg_._780, 575607_._3_._peg_._817, 575607_._3_._peg_._1322, 575607_._3_._peg_._1321

Subsystem: Transport